Cardiolipin Biosynthesis CL(i-13:0/a-17:0/i-20:0/i-19:0) (SMP0056175, PW057093)

Organism: Homo sapiens
Category: Disease

Description
Cardiolipin (CL) is an important component of the inner mitochondrial membrane where it constitutes about 20% of the total lipid composition. It is essential for the optimal function of numerous enzymes that are involved in mitochondrial energy metabolism. (Wikipedia) Cardiolipin biosynthesis occurs mainly in the mitochondria, but there also exists an alternative synthesis route for CDP-diacylglycerol that takes place in the endoplasmic reticulum. This second route may supplement this pathway. All membrane-localized enzymes are coloured dark green in the image. First, dihydroxyacetone phosphate (or glycerone phosphate) from glycolysis is used by the cytosolic enzyme glycerol-3-phosphate dehydrogenase [NAD(+)] to synthesize sn-glycerol 3-phosphate. Second, the mitochondrial outer membrane enzyme glycerol-3-phosphate acyltransferase esterifies an acyl-group to the sn-1 position of sn-glycerol 3-phosphate to form 1-acyl-sn-glycerol 3-phosphate (lysophosphatidic acid or LPA). Third, the enzyme 1-acyl-sn-glycerol-3-phosphate acyltransferase converts LPA into phosphatidic acid (PA or 1,2-diacyl-sn-glycerol 3-phosphate) by esterifying an acyl-group to the sn-2 position of the glycerol backbone. PA is then transferred to the inner mitochondrial membrane to continue cardiolipin synthesis. Fourth, magnesium-dependent phosphatidate cytidylyltransferase catalyzes the conversion of PA into CDP-diacylglycerol. Fifth, CDP-diacylglycerol--glycerol-3-phosphate 3-phosphatidyltransferase synthesizes phosphatidylglycerophosphate (PGP). Sixth, phosphatidylglycerophosphatase and protein-tyrosine phosphatase dephosphorylates PGP to form phosphatidylglycerol (PG). Last, cardiolipin synthase catalyzes the synthesis of cardiolipin by transferring a phosphatidyl group from a second CDP-diacylglycerol to PG. It requires a divalent metal cation cofactor. Newly synthesized cardiolipins undergo remodeling, a process carried out by the enzyme tafazzin. A mutated tafazzin gene disrupts this post-synthetic remodeling and causes Barth syndrome (BTHS), an X-linked human disease (PMID: 16973164). BTHS patients seem to lack acyl specificity and consequently, many potential cardiolipin species can exist (PMID: 16226238).

Steps
1. NADH + Dihydroxyacetone phosphate + Hydrogen Ion => NAD + Glycerol 3-phosphate; catalysed by Glycerol-3-phosphate dehydrogenase [NAD(+)], cytoplasmic (GPD1)
2. Isotridecanoyl-CoA + Glycerol 3-phosphate => Coenzyme A + LPA(i-13:0/0:0); catalysed by Glycerol-3-phosphate acyltransferase 1, mitochondrial (GPAM)
3. Anteisoheptadecanoyl-CoA + LPA(i-13:0/0:0) => Coenzyme A + PA(i-13:0/a-17:0); catalysed by 1-acyl-sn-glycerol-3-phosphate acyltransferase epsilon (AGPAT5)
4. Cytidine triphosphate + PA(i-13:0/a-17:0) => CDP-DG(i-13:0/a-17:0) + Pyrophosphate; catalysed by Phosphatidate cytidylyltransferase 2 (CDS2); EC 2.7.7.41
5. CDP-DG(i-13:0/a-17:0) + Glycerol 3-phosphate => Cytidine monophosphate + PGP(i-13:0/a-17:0); catalysed by CDP-diacylglycerol--glycerol-3-phosphate 3-phosphatidyltransferase, mitochondrial (PGS1); EC 2.7.8.5
6. Water + PGP(i-13:0/a-17:0) => PG(i-13:0/a-17:0) + Phosphate; catalysed by Phosphatidylglycerophosphatase and protein-tyrosine phosphatase 1 (PTPMT1)
7. CDP-DG(i-20:0/i-19:0) + PG(i-13:0/a-17:0) => Cytidine monophosphate + CL(i-13:0/a-17:0/i-20:0/i-19:0); catalysed by Cardiolipin synthase (CRLS1)

Linked pathways
Glycolysis via Dihydroxyacetone phosphate

Proteins
Phosphatidate cytidylyltransferase 2 (CDS2, O95674); Cardiolipin synthase (CRLS1, Q9UJA2); CDP-diacylglycerol--glycerol-3-phosphate 3-phosphatidyltransferase, mitochondrial (PGS1, Q32NB8); Glycerol-3-phosphate acyltransferase 1, mitochondrial (GPAM, Q9HCL2); Glycerol-3-phosphate dehydrogenase [NAD(+)], cytoplasmic (GPD1, P21695); Phosphatidylglycerophosphatase and protein-tyrosine phosphatase 1 (PTPMT1, Q8WUK0); 1-acyl-sn-glycerol-3-phosphate acyltransferase epsilon (AGPAT5, Q9NUQ2)

Metabolites
Anteisoheptadecanoyl-CoA; CDP-DG(i-13:0/a-17:0); CDP-DG(i-20:0/i-19:0); CL(i-13:0/a-17:0/i-20:0/i-19:0); Coenzyme A; Cytidine monophosphate; Cytidine triphosphate; Dihydroxyacetone phosphate; Glycerol 3-phosphate; Hydrogen Ion; Isotridecanoyl-CoA; LPA(i-13:0/0:0); NAD; NADH; PA(i-13:0/a-17:0); PG(i-13:0/a-17:0); PGP(i-13:0/a-17:0); Phosphate; Pyrophosphate; Water

References
PMID 16678169, PMID 21173190, PMID 22409430, PMID 18238778, PMID 16460752, PMID 24549054, PMID 7772607, PMID 14702039, PMID 17974005